# Cardiolipin Biosynthesis CL(12:0/i-19:0/22:0/i-24:0) (SMP0269117)

Organism: Mus musculus
Category: Metabolite Pathway / Metabolic

## Description
Cardiolipin (CL) is an important component of the inner mitochondrial membrane where it constitutes about 20% of the total lipid composition. It is essential for the optimal function of numerous enzymes that are involved in mitochondrial energy metabolism (Wikipedia). Cardiolipin biosynthesis occurs mainly in the mitochondria, but there also exists an alternative synthesis route for CDP-diacylglycerol that takes place in the endoplasmic reticulum. This second route may supplement this pathway. All membrane-localized enzymes are coloured dark green in the image. First, dihydroxyacetone phosphate (or glycerone phosphate) from glycolysis is used by the cytosolic enzyme glycerol-3-phosphate dehydrogenase [NAD(+)] to synthesize sn-glycerol 3-phosphate. Second, the mitochondrial outer membrane enzyme glycerol-3-phosphate acyltransferase esterifies an acyl-group to the sn-1 position of sn-glycerol 3-phosphate to form 1-acyl-sn-glycerol 3-phosphate (lysophosphatidic acid or LPA). Third, the enzyme 1-acyl-sn-glycerol-3-phosphate acyltransferase converts LPA into phosphatidic acid (PA or 1,2-diacyl-sn-glycerol 3-phosphate) by esterifying an acyl-group to the sn-2 position of the glycerol backbone. PA is then transferred to the inner mitochondrial membrane to continue cardiolipin synthesis. Fourth, magnesium-dependent phosphatidate cytidylyltransferase catalyzes the conversion of PA into CDP-diacylglycerol. Fifth, CDP-diacylglycerol--glycerol-3-phosphate 3-phosphatidyltransferase synthesizes phosphatidylglycerophosphate (PGP). Sixth, phosphatidylglycerophosphatase and protein-tyrosine phosphatase dephosphorylates PGP to form phosphatidylglycerol (PG). Last, cardiolipin synthase catalyzes the synthesis of cardiolipin by transferring a phosphatidyl group from a second CDP-diacylglycerol to PG. It requires a divalent metal cation cofactor.

## References
PMID 3027100, PMID 3755721, PMID 3015943, PMID 1721057, PMID 16682971, PMID 16141072